Path2Models BMID000000141886: Fluorobenzoate degradation
Organism: Streptosporangium roseum (strain ATCC 12428 / DSM 43021 / JCM 3005 / NI 9100)
2 reactions and 2 genes.
The model assigns no subsystems; reactions are grouped by the KEGG pathway of their KEGG reaction, so a group may be only a fragment of its pathway. Arrows are two-way because the pipeline did not curate directions.

- H2O + 4-Fluoromuconolactone <=> 2 H(+) + maleylacetate + fluoride in the intracellular. 4-fluoromuconolactone lactonohydrolase (EC 3.1.1.45), encoded by Sros_3058 or Sros_9126.
- H2O + 5-Fluoromuconolactone <=> 2 H(+) + maleylacetate + fluoride in the intracellular. 5-fluoromuconolactone lactonohydrolase (EC 3.1.1.45), encoded by Sros_3058 or Sros_9126.

Genes: Sros_3058, Sros_9126